Glycine, serine and threonine metabolism in Clostridiales bacterium Marseille-P2986
Subsystem of 1852391.0 (lanl/friendlyNets), a genome-scale metabolic model of Clostridiales bacterium Marseille-P2986. It holds 14 reactions and 13 genes.
The model file names no subsystems; reactions are grouped by the subsystem or pathway that their identifiers have in BiGG, VMH, KEGG or MetaCyc, so a group may be only a fragment of its pathway.

1. ATP:L-aspartate 4-phosphotransferase, EC 2.7.2.4
   ATP + L-Aspartate ⇌ 4-Phospho-L-aspartate + ADP  (cytosol)
   Genes: MCX7950368.1 or MCX7951790.1

2. L-Aspartate-4-semialdehyde:NADP+ oxidoreductase (phosphorylating), EC 1.2.1.11
   NADPH + H+ + 4-Phospho-L-aspartate → NADP + Phosphate + L-Aspartate4-semialdehyde  (cytosol)
   Genes: MCX7951999.1

3. Aminoacetone:oxygen oxidoreductase(deaminating)(flavin-containing), EC 1.4.3.21, 1.4.3.4
   Aminoacetone + H2O + O2 → 2-Oxopropanal + NH3 + H2O2  (cytosol)
   Genes: MCX7950363.1

4. L-threonine ammonia-lyase (2-oxobutanoate-forming), EC 4.3.1.19
   L-Threonine → 2-Oxobutyrate + NH3  (cytosol)
   Genes: MCX7951530.1

5. L-cystathionine cysteine-lyase (deaminating; 2-oxobutanoate-forming), EC 4.4.1.1
   H2O + Cystathionine → NH3 + L-Cysteine + 2-Oxobutyrate  (cytosol)
   Genes: MCX7950392.1

6. L-threonine acetaldehyde-lyase (glycine-forming), EC 4.1.2.5
   L-Threonine ⇌ Glycine + Acetaldehyde  (cytosol)
   Genes: MCX7950346.1

7. 5,10-Methylenetetrahydrofolate:glycine hydroxymethyltransferase, EC 2.1.2.1
   H2O + Glycine + 5-10-Methylenetetrahydrofolate ⇌ Tetrahydrofolate + L-Serine  (cytosol)
   Genes: MCX7950519.1

8. L-serine ammonia-lyase, EC 4.2.1.13, 4.3.1.17, 4.3.1.19
   L-Serine → Pyruvate + NH3  (cytosol)
   Genes: MCX7951530.1

9. L-serine hydro-lyase (adding homocysteine; L-cystathionine-forming), EC 4.2.1.22
   L-Serine + Homocysteine ⇌ (2R)-2-azaniumyl-4-{[(2R)-2-azaniumyl-2-carboxylatoethyl]sulfanyl}butanoate + H2O  (cytosol)
   Genes: MCX7950394.1

10. L-Allothreonine acetaldehyde-lyase, EC 4.1.2.48, 4.1.2.49, 4.1.2.5
   L-Allothreonine ⇌ Glycine + Acetaldehyde  (cytosol)
   Genes: MCX7950346.1

11. Succinyl-CoA:glycine C-succinyl-transferase(decarboxylating), EC 2.3.1.37
   Glycine + H+ + Succinyl-CoA → CoA + CO2 + 5-Aminolevulinate  (cytosol)

12. choline dehydrogenase, EC 1.1.1.1
   Choline + NAD ⇌ Betaine aldehyde + NADH + H+  (cytosol)
   Genes: MCX7950386.1 or MCX7951490.1 or MCX7950513.1 or MCX7950406.1

13. p-Cumic alcohol:NADP+ oxidoreductase, EC 1.2.1.8
   H2O + NADP + Betaine aldehyde → BET + NADPH + 2 H+  (cytosol)

14. S-Adenosyl-L-methionine:glycine N-methyltransferase, EC 2.1.1.156, 2.1.1.162, 2.1.1.20
   S-Adenosyl-homocysteine + H+ + Sarcosine → S-Adenosyl-L-methionine + Glycine  (cytosol)